Cardiolipin Biosynthesis CL(16:0/22:5(4Z,7Z,10Z,13Z,16Z)/22:6(4Z,7Z,10Z,13Z,16Z,19Z)/18:4(6Z,9Z,12Z,15Z)) (SMP0207970)

Organism: Homo sapiens
Category: Metabolite Pathway / Metabolic

Description
Cardiolipin (CL) is an important component of the inner mitochondrial membrane where it constitutes about 20% of the total lipid composition. It is essential for the optimal function of numerous enzymes that are involved in mitochondrial energy metabolism (Wikipedia). Cardiolipin biosynthesis occurs mainly in the mitochondria, but there also exists an alternative synthesis route for CDP-diacylglycerol that takes place in the endoplasmic reticulum. This second route may supplement this pathway. All membrane-localized enzymes are coloured dark green in the image. First, dihydroxyacetone phosphate (or glycerone phosphate) from glycolysis is used by the cytosolic enzyme glycerol-3-phosphate dehydrogenase [NAD(+)] to synthesize sn-glycerol 3-phosphate. Second, the mitochondrial outer membrane enzyme glycerol-3-phosphate acyltransferase esterifies an acyl-group to the sn-1 position of sn-glycerol 3-phosphate to form 1-acyl-sn-glycerol 3-phosphate (lysophosphatidic acid or LPA). Third, the enzyme 1-acyl-sn-glycerol-3-phosphate acyltransferase converts LPA into phosphatidic acid (PA or 1,2-diacyl-sn-glycerol 3-phosphate) by esterifying an acyl-group to the sn-2 position of the glycerol backbone. PA is then transferred to the inner mitochondrial membrane to continue cardiolipin synthesis. Fourth, magnesium-dependent phosphatidate cytidylyltransferase catalyzes the conversion of PA into CDP-diacylglycerol. Fifth, CDP-diacylglycerol--glycerol-3-phosphate 3-phosphatidyltransferase synthesizes phosphatidylglycerophosphate (PGP). Sixth, phosphatidylglycerophosphatase and protein-tyrosine phosphatase dephosphorylates PGP to form phosphatidylglycerol (PG). Last, cardiolipin synthase catalyzes the synthesis of cardiolipin by transferring a phosphatidyl group from a second CDP-diacylglycerol to PG. It requires a divalent metal cation cofactor.

Proteins
Glycerol-3-phosphate dehydrogenase [NAD(+)], cytoplasmic (GPD1, P21695); 1-Acyl-sn-glycerol-3-phosphate acyltransferase epsilon (AGPAT5, Q9NUQ2); Phosphatidate cytidylyltransferase 2 (CDS2, O95674); CDP-diacylglycerol--glycerol-3-phosphate 3-phosphatidyltransferase, mitochondrial (PGS1, Q32NB8); Phosphatidylglycerophosphatase and protein-tyrosine phosphatase 1 (PTPMT1, Q8WUK0); Cardiolipin synthase (CRLS1, Q9UJA2); Glycerol-3-phosphate acyltransferase

Genes in the diagram
GPAM

Metabolites
CDP-DG(16:0/22:5(4Z,7Z,10Z,13Z,16Z)); Coenzyme A; Cytidine monophosphate; Cytidine triphosphate; Dihydroxyacetone phosphate; Glycerol 3-phosphate; Hydrogen Ion; LysoPA(16:0/0:0); NAD; NADH; Osbondoyl-CoA; PA(16:0/22:5(4Z,7Z,10Z,13Z,16Z)); PG(16:0/16:0); PGP(16:0/22:5(4Z,7Z,10Z,13Z,16Z)); Phosphate; Pyrophosphate; Water

Reactions among these elements
1. Dihydroxyacetone phosphate + NADH => Glycerol 3-phosphate + NAD; catalysed by Glycerol-3-phosphate dehydrogenase [NAD(+)], cytoplasmic (GPD1)
2. LysoPA(16:0/0:0) + Osbondoyl-CoA => PA(16:0/22:5(4Z,7Z,10Z,13Z,16Z)) + Coenzyme A; catalysed by 1-Acyl-sn-glycerol-3-phosphate acyltransferase epsilon (AGPAT5)
3. Cytidine triphosphate + PA(16:0/22:5(4Z,7Z,10Z,13Z,16Z)) => Pyrophosphate + CDP-DG(16:0/22:5(4Z,7Z,10Z,13Z,16Z)); catalysed by Phosphatidate cytidylyltransferase 2 (CDS2)
4. CDP-DG(16:0/22:5(4Z,7Z,10Z,13Z,16Z)) + Glycerol 3-phosphate => PGP(16:0/22:5(4Z,7Z,10Z,13Z,16Z)) + Cytidine monophosphate; catalysed by CDP-diacylglycerol--glycerol-3-phosphate 3-phosphatidyltransferase, mitochondrial (PGS1)

References
PMID 16678169, PMID 21173190, PMID 22409430, PMID 18238778, PMID 24549054, PMID 7772607, PMID 14702039, PMID 17974005